AGORA2 Enterococcus faecalis E99: Lysine metabolism
Organism: Enterococcus faecalis E99
7 reactions and 6 genes.

reaction | equation | compartment | EC | gene rule | PMID
4-hydroxy-tetrahydrodipicolinate synthase | L-Aspartate 4-semialdehyde + Pyruvate <-> 4-hydroxy-tetrahydrodipicolinate + H2O + H+ | cytosol | - | 1169284.3.1224.peg | -
4-hydroxy-tetrahydrodipicolinate reductase | 4-hydroxy-tetrahydrodipicolinate + H+ + NADH <-> H2O + NAD+ + 2,3,4,5-Tetrahydrodipicolinate | cytosol | - | 1169284.3.1515.peg | -
L,L-diaminopimelate aminotransferase (irreversible) | L-glutamate + H2O + H+ + 2,3,4,5-Tetrahydrodipicolinate -> LL-2,6-Diaminoheptanedioate + 2-Oxoglutarate | cytosol | - | 1169284.3.1175.peg | -
diaminopimelate epimerase | LL-2,6-Diaminoheptanedioate <-> meso-2,6-Diaminoheptanedioate | cytosol | 5.1.1.7 | WM9_RS08005 | -
Acetyl-L,L-diaminopimelate aminotransferase | 2-Oxoglutarate + N6-Acetyl-LL-2,6-diaminoheptanedioate <-> N Acetyl L 2 amino 6 oxopimelate + L-glutamate | cytosol | 2.6.1.- | 1169284.3.1176.peg | -
N-acetyl-L,L-diaminopimelate deacetylase irreversible | H2O + N6-Acetyl-LL-2,6-diaminoheptanedioate -> LL-2,6-Diaminoheptanedioate + Acetate | cytosol | - | 1169284.3.410_17.peg | -
lysine decarboxylase | H+ + L-lysine -> 1,5-Diaminopentane + CO2 | cytosol | 4.1.1.18 | - | -